iMK_draft05 (jdtibochab/sensitivityAnalysis): Reactions with no subsystem (part 5 of 7)
Organism: an organism or community that the file does not name
583 reactions and 54 genes.

reaction | equation | compartment | EC | gene rule | PMID
BOF | 0.00144393 1,2-Diacyl-3-O-galactosyl-sn-glycerol(14:0/16:0) [cytosol] + 0.00143405 1,2-Diacyl-3-O-galactosyl-sn-glycerol(14:0/16:0) [chloroplast] + 0.0021035 1,2-Diacyl-3-O-galactosyl-sn-glycerol(14:0/16:1(9Z)) [chloroplast] + 0.000512512 1,2-Diacyl-3-O-galactosyl-sn-glycerol(14:0/16:2(9Z,12Z)) [chloroplast] + 0.00332903 1,2-Diacyl-3-O-galactosyl-sn-glycerol(16:1(9Z)/16:0) [chloroplast] + 0.00239801 1,2-Diacyl-3-O-galactosyl-sn-glycerol(16:1(9Z)/16:2(9Z,12Z)) [chloroplast] + 0.00202212 1,2-Diacyl-3-O-galactosyl-sn-glycerol(16:1(9Z)/18:1(9Z)) [chloroplast] + 0.00203848 1,2-Diacyl-3-O-galactosyl-sn-glycerol(18:0/16:1(9Z)) [chloroplast] + 0.000406875 1,2-Diacyl-3-O-galactosyl-sn-glycerol(18:0/16:2(9Z,12Z)) [chloroplast] + 0.000400136 1,2-Diacyl-3-O-galactosyl-sn-glycerol(18:1(9Z)/16:2(9Z,12Z)) [chloroplast] + 0.00310969 1,2-Diacyl-3-O-galactosyl-sn-glycerol(20:5(5Z,8Z,11Z,14Z,17Z)/16:0) [chloroplast] + 0.00386891 1,2-Diacyl-3-O-galactosyl-sn-glycerol(20:5(5Z,8Z,11Z,14Z,17Z)/16:1(9Z)) [cytosol] + 0.00382323 1,2-Diacyl-3-O-galactosyl-sn-glycerol(20:5(5Z,8Z,11Z,14Z,17Z)/16:1(9Z)) [chloroplast] + 0.0021936 1,2-Diacyl-3-O-galactosyl-sn-glycerol(20:5(5Z,8Z,11Z,14Z,17Z)/16:2(9Z,12Z)) [chloroplast] + 0.00354311 1,2-Diacyl-3-O-galactosyl-sn-glycerol(20:5(5Z,8Z,11Z,14Z,17Z)/20:5(5Z,8Z,11Z,14Z,17Z)) [cytosol] + 0.00199043 1,2-Diacyl-3-beta-D-galactosyl-sn-glycerol (n-C16 1) [chloroplast] + 0.00131579 1,2-Diacyl-3-beta-D-galactosyl-sn-glycerol (n-C16) [cytosol] + 0.0143526 ATP C10H12N5O13P3 [cytosol] + 0.000412354 Beta-Carotene [chloroplast] + 0.0142647 CTP C9H12N3O14P3 [cytosol] + 0.00589716 D-Galactose [cytosol] + 0.698518 D-Mannose [cytosol] + 0.00198784 DATP C10H12N5O12P3 [cytosol] + 0.00188054 DGTP C10H12N5O13P3 [cytosol] + 0.00197969 DTTP C10H13N2O14P3 [cytosol] + 0.00383504 Digalactosyl-diacylglycerol(14:0/16:0) [cytosol] + 0.00736678 Digalactosyl-diacylglycerol(16:1(9Z)/16:0) [chloroplast] + 0.00183325 Digalactosyl-diacylglycerol(18:1(9Z)/16:2(9Z,12Z)) [chloroplast] + 0.00462866 Digalactosyl-diacylglycerol(20:5(5Z,8Z,11Z,14Z,17Z)/16:0) [chloroplast] + 0.00461822 Digalactosyl-diacylglycerol(20:5(5Z,8Z,11Z,14Z,17Z)/16:1(9Z)) [cytosol] + 0.00455699 Digalactosyl-diacylglycerol(20:5(5Z,8Z,11Z,14Z,17Z)/16:1(9Z)) [chloroplast] + 0.00268056 Digalactosyl-diacylglycerol(20:5(5Z,8Z,11Z,14Z,17Z)/16:2(9Z,12Z)) [chloroplast] + 0.00165271 Digalactosyl-diacylglycerol(20:5(5Z,8Z,11Z,14Z,17Z)/20:5(5Z,8Z,11Z,14Z,17Z)) [cytosol] + 0.003592 Digalactosyl-diacylglycerol(n-C16 1) [chloroplast] + 0.00367083 Digalactosyl-diacylglycerol(n-C16) [cytosol] + 0.00368411 Digalactosyldiacylglycerol (1-(9Z)-octadecenoyl,2-(9Z)-hexadecenoyl, 18:1(9Z)/16:1(9Z)) [cytosol] + 0.00366341 Digalactosyldiacylglycerol (1-(9Z)-octadecenoyl,2-(9Z)-hexadecenoyl, 18:1(9Z)/16:1(9Z)) [chloroplast] + 0.0138565 GTP C10H12N5O14P3 [cytosol] + 0.0135768 Glycine [cytosol] + 0.00652549 L-Alanine [cytosol] + 0.00425446 L-Arginine [cytosol] + 0.00282864 L-Asparagine [cytosol] + 0.00787543 L-Aspartate [cytosol] + 0.000481694 L-Cysteine [cytosol] + 0.00608427 L-Galactose [cytosol] + 0.0113683 L-Glutamate [cytosol] + 0.0041593 L-Glutamine [cytosol] + 0.00134731 L-Histidine [cytosol] + 0.00625253 L-Isoleucine [cytosol] + 0.0123779 L-Leucine [cytosol] + 0.00552437 L-Lysine [cytosol] + 0.00251679 L-Methionine [cytosol] + 0.00728627 L-Phenylalanine [cytosol] + 0.008681 L-Proline [cytosol] + 0.012083 L-Serine [cytosol] + 0.0130437 L-Threonine [cytosol] + 0.0021678 L-Tryptophan [cytosol] + 0.00505992 L-Tyrosine [cytosol] + 0.0173462 L-Valine [cytosol] + 0.000496179 Monogalactosyldiacylglycerol (1-(9Z)-octadecenoyl,2-(9Z)-hexadecenoyl, 18:1(9Z)/16:1(9Z)) [cytosol] + 0.00204164 Monogalactosyldiacylglycerol (1-(9Z)-octadecenoyl,2-(9Z)-hexadecenoyl, 18:1(9Z)/16:1(9Z)) [chloroplast] + 0.00135163 Monogalactosyldiacylglycerol (1-(9Z)-octadecenoyl,2-hexadecanoyl, 18:1(9Z)/16:0) [chloroplast] + 0.000823936 Phosphatidylcholine (20:5(5Z,8Z,11Z,14Z,17Z)/16:2(9Z,12Z)) [cytosol] + 6.23726e-05 Phosphatidylcholine(14:0/14:0) [cytosol] + 0.00120837 Phosphatidylcholine(14:0/16:0) [cytosol] + 0.00159741 Phosphatidylcholine(14:0/16:1(9Z)) [cytosol] + 3.42597e-05 Phosphatidylcholine(14:0/18:0) [cytosol] + 3.77828e-05 Phosphatidylcholine(14:0/18:1(9Z)) [cytosol] + 4.6043e-05 Phosphatidylcholine(14:0/18:2(9Z,12Z)) [cytosol] + 3.16233e-05 Phosphatidylcholine(14:0/18:3(6Z,9Z,12Z)) [cytosol] + 4.1789e-05 Phosphatidylcholine(14:0/18:3(9Z,12Z,15Z)) [cytosol] + 3.12946e-05 Phosphatidylcholine(14:0/20:4(5Z,8Z,11Z,14Z)) [cytosol] + 0.000217791 Phosphatidylcholine(14:0/20:5(5Z,8Z,11Z,14Z,17Z)) [cytosol] + 3.7597e-05 Phosphatidylcholine(14:0/22:6(4Z,7Z,10Z,13Z,16Z,19Z)) [cytosol] + 0.00121292 Phosphatidylcholine(16:0/14:0) [cytosol] + 0.00236953 Phosphatidylcholine(16:0/16:0) [cytosol] + 0.00276682 Phosphatidylcholine(16:0/16:1(9Z)) [cytosol] + 0.00119309 Phosphatidylcholine(16:0/18:0) [cytosol] + 0.00119827 Phosphatidylcholine(16:0/18:1(9Z)) [cytosol] + 0.00120827 Phosphatidylcholine(16:0/18:2(9Z,12Z)) [cytosol] + 0.00119529 Phosphatidylcholine(16:0/18:3(6Z,9Z,12Z)) [cytosol] + 0.00120723 Phosphatidylcholine(16:0/18:3(9Z,12Z,15Z)) [cytosol] + 0.0011982 Phosphatidylcholine(16:0/20:4(5Z,8Z,11Z,14Z)) [cytosol] + 0.00138975 Phosphatidylcholine(16:0/20:5(5Z,8Z,11Z,14Z,17Z)) [cytosol] + 0.00120811 Phosphatidylcholine(16:0/22:6(4Z,7Z,10Z,13Z,16Z,19Z)) [cytosol] + 0.00163073 Phosphatidylcholine(16:1(9Z)/14:0) [cytosol] + 0.00281149 Phosphatidylcholine(16:1(9Z)/16:0) [cytosol] + 0.00321913 Phosphatidylcholine(16:1(9Z)/16:1(9Z)) [cytosol] + 0.00161553 Phosphatidylcholine(16:1(9Z)/18:0) [cytosol] + 0.00162207 Phosphatidylcholine(16:1(9Z)/18:1(9Z)) [cytosol] + 0.00163352 Phosphatidylcholine(16:1(9Z)/18:2(9Z,12Z)) [cytosol] + 0.00162153 Phosphatidylcholine(16:1(9Z)/18:3(6Z,9Z,12Z)) [cytosol] + 0.00163499 Phosphatidylcholine(16:1(9Z)/18:3(9Z,12Z,15Z)) [cytosol] + 0.00162702 Phosphatidylcholine(16:1(9Z)/20:4(5Z,8Z,11Z,14Z)) [cytosol] + 0.00182431 Phosphatidylcholine(16:1(9Z)/20:5(5Z,8Z,11Z,14Z,17Z)) [cytosol] + 0.00163978 Phosphatidylcholine(16:1(9Z)/22:6(4Z,7Z,10Z,13Z,16Z,19Z)) [cytosol] + 3.57274e-05 Phosphatidylcholine(18:0/14:0) [cytosol] + 0.00123463 Phosphatidylcholine(18:0/16:0) [cytosol] + 0.00164155 Phosphatidylcholine(18:0/16:1(9Z)) [cytosol] + 6.21796e-06 Phosphatidylcholine(18:0/18:0) [cytosol] + 9.90193e-06 Phosphatidylcholine(18:0/18:1(9Z)) [cytosol] + 1.85408e-05 Phosphatidylcholine(18:0/18:2(9Z,12Z)) [cytosol] + 3.45559e-06 Phosphatidylcholine(18:0/18:3(6Z,9Z,12Z)) [cytosol] + 1.40875e-05 Phosphatidylcholine(18:0/18:3(9Z,12Z,15Z)) [cytosol] + 3.10915e-06 Phosphatidylcholine(18:0/20:4(5Z,8Z,11Z,14Z)) [cytosol] + 0.000198164 Phosphatidylcholine(18:0/20:5(5Z,8Z,11Z,14Z,17Z)) [cytosol] + 9.69203e-06 Phosphatidylcholine(18:0/22:6(4Z,7Z,10Z,13Z,16Z,19Z)) [cytosol] + 3.95369e-05 Phosphatidylcholine(18:1(9Z)/14:0) [cytosol] + 0.00124263 Phosphatidylcholine(18:1(9Z)/16:0) [cytosol] + 0.00165098 Phosphatidylcholine(18:1(9Z)/16:1(9Z)) [cytosol] + 9.93644e-06 Phosphatidylcholine(18:1(9Z)/18:0) [cytosol] + 1.36332e-05 Phosphatidylcholine(18:1(9Z)/18:1(9Z)) [cytosol] + 2.23027e-05 Phosphatidylcholine(18:1(9Z)/18:2(9Z,12Z)) [cytosol] + 7.16461e-06 Phosphatidylcholine(18:1(9Z)/18:3(6Z,9Z,12Z)) [cytosol] + 1.7834e-05 Phosphatidylcholine(18:1(9Z)/18:3(9Z,12Z,15Z)) [cytosol] + 6.81708e-06 Phosphatidylcholine(18:1(9Z)/20:4(5Z,8Z,11Z,14Z)) [cytosol] + 0.000202559 Phosphatidylcholine(18:1(9Z)/20:5(5Z,8Z,11Z,14Z,17Z)) [cytosol] + 1.3424e-05 Phosphatidylcholine(18:1(9Z)/22:6(4Z,7Z,10Z,13Z,16Z,19Z)) [cytosol] + 4.83484e-05 Phosphatidylcholine(18:2(9Z,12Z)/14:0) [cytosol] + 0.00125572 Phosphatidylcholine(18:2(9Z,12Z)/16:0) [cytosol] + 0.00166553 Phosphatidylcholine(18:2(9Z,12Z)/16:1(9Z)) [cytosol] + 1.86713e-05 Phosphatidylcholine(18:2(9Z,12Z)/18:0) [cytosol] + 2.23818e-05 Phosphatidylcholine(18:2(9Z,12Z)/18:1(9Z)) [cytosol] + 3.10825e-05 Phosphatidylcholine(18:2(9Z,12Z)/18:2(9Z,12Z)) [cytosol] + 1.58905e-05 Phosphatidylcholine(18:2(9Z,12Z)/18:3(6Z,9Z,12Z)) [cytosol] + 2.65986e-05 Phosphatidylcholine(18:2(9Z,12Z)/18:3(9Z,12Z,15Z)) [cytosol] + 1.55422e-05 Phosphatidylcholine(18:2(9Z,12Z)/20:4(5Z,8Z,11Z,14Z)) [cytosol] + 0.000211995 Phosphatidylcholine(18:2(9Z,12Z)/20:5(5Z,8Z,11Z,14Z,17Z)) [cytosol] + 2.21755e-05 Phosphatidylcholine(18:2(9Z,12Z)/22:6(4Z,7Z,10Z,13Z,16Z,19Z)) [cytosol] + 0.000229486 Phosphatidylcholine(20:5(5Z,8Z,11Z,14Z,17Z)/14:0) [cytosol] + 0.00144201 Phosphatidylcholine(20:5(5Z,8Z,11Z,14Z,17Z)/16:0) [cytosol] + 0.00185415 Phosphatidylcholine(20:5(5Z,8Z,11Z,14Z,17Z)/16:1(9Z)) [cytosol] + 0.000200571 Phosphatidylcholine(20:5(5Z,8Z,11Z,14Z,17Z)/18:0) [cytosol] + 0.000204345 Phosphatidylcholine(20:5(5Z,8Z,11Z,14Z,17Z)/18:1(9Z)) [cytosol] + 0.000213142 Phosphatidylcholine(20:5(5Z,8Z,11Z,14Z,17Z)/18:2(9Z,12Z)) [cytosol] + 0.000197905 Phosphatidylcholine(20:5(5Z,8Z,11Z,14Z,17Z)/18:3(6Z,9Z,12Z)) [cytosol] + 0.000208723 Phosphatidylcholine(20:5(5Z,8Z,11Z,14Z,17Z)/18:3(9Z,12Z,15Z)) [cytosol] + 0.000197641 Phosphatidylcholine(20:5(5Z,8Z,11Z,14Z,17Z)/20:4(5Z,8Z,11Z,14Z)) [cytosol] + 0.000395451 Phosphatidylcholine(20:5(5Z,8Z,11Z,14Z,17Z)/20:5(5Z,8Z,11Z,14Z,17Z)) [cytosol] + 0.000204442 Phosphatidylcholine(20:5(5Z,8Z,11Z,14Z,17Z)/22:6(4Z,7Z,10Z,13Z,16Z,19Z)) [cytosol] + 3.98713e-05 Phosphatidylcholine(22:6(4Z,7Z,10Z,13Z,16Z,19Z)/14:0) [cytosol] + 0.0012597 Phosphatidylcholine(22:6(4Z,7Z,10Z,13Z,16Z,19Z)/16:0) [cytosol] + 0.00167372 Phosphatidylcholine(22:6(4Z,7Z,10Z,13Z,16Z,19Z)/16:1(9Z)) [cytosol] + 9.8584e-06 Phosphatidylcholine(22:6(4Z,7Z,10Z,13Z,16Z,19Z)/18:0) [cytosol] + 1.36067e-05 Phosphatidylcholine(22:6(4Z,7Z,10Z,13Z,16Z,19Z)/18:1(9Z)) [cytosol] + 2.23966e-05 Phosphatidylcholine(22:6(4Z,7Z,10Z,13Z,16Z,19Z)/18:2(9Z,12Z)) [cytosol] + 7.04802e-06 Phosphatidylcholine(22:6(4Z,7Z,10Z,13Z,16Z,19Z)/18:3(6Z,9Z,12Z)) [cytosol] + 1.78658e-05 Phosphatidylcholine(22:6(4Z,7Z,10Z,13Z,16Z,19Z)/18:3(9Z,12Z,15Z)) [cytosol] + 6.69566e-06 Phosphatidylcholine(22:6(4Z,7Z,10Z,13Z,16Z,19Z)/20:4(5Z,8Z,11Z,14Z)) [cytosol] + 0.000205159 Phosphatidylcholine(22:6(4Z,7Z,10Z,13Z,16Z,19Z)/20:5(5Z,8Z,11Z,14Z,17Z)) [cytosol] + 1.33945e-05 Phosphatidylcholine(22:6(4Z,7Z,10Z,13Z,16Z,19Z)/22:6(4Z,7Z,10Z,13Z,16Z,19Z)) [cytosol] + 9.9025e-06 Phosphatidylethanolamine (18:0/18:1(9Z)) [cytosol] + 0.001047 Phosphatidylethanolamine (dihexadec-9enoyl, n-C16:1) [cytosol] + 0.000474247 Phosphatidylethanolamine (dihexadecanoyl, n-C16:0) [cytosol] + 2.48215e-06 Phosphatidylethanolamine (dioctadecanoyl, n-C18:0) [cytosol] + 3.10937e-05 Phosphatidylethanolamine (ditetradecanoyl, n-C14:0) [cytosol] + 0.000503909 Phosphatidylethanolamine(14:0/16:0) [cytosol] + 0.00106678 Phosphatidylethanolamine(14:0/16:1(9Z)) [cytosol] + 3.35749e-05 Phosphatidylethanolamine(14:0/18:0) [cytosol] + 3.83753e-05 Phosphatidylethanolamine(14:0/18:1(9Z)) [cytosol] + 4.8025e-05 Phosphatidylethanolamine(14:0/18:2(9Z,12Z)) [cytosol] + 3.22874e-05 Phosphatidylethanolamine(14:0/18:3(6Z,9Z,12Z)) [cytosol] + 4.10606e-05 Phosphatidylethanolamine(14:0/18:3(9Z,12Z,15Z)) [cytosol] + 3.1161e-05 Phosphatidylethanolamine(14:0/20:4(5Z,8Z,11Z,14Z)) [cytosol] + 0.000737064 Phosphatidylethanolamine(14:0/20:5(5Z,8Z,11Z,14Z,17Z)) [cytosol] + 4.51277e-05 Phosphatidylethanolamine(14:0/22:6(4Z,7Z,10Z,13Z,16Z,19Z)) [cytosol] + 0.000505765 Phosphatidylethanolamine(16:0/14:0) [cytosol] + 0.00151539 Phosphatidylethanolamine(16:0/16:1(9Z)) [cytosol] + 0.000478106 Phosphatidylethanolamine(16:0/18:0) [cytosol] + 0.000483207 Phosphatidylethanolamine(16:0/18:1(9Z)) [cytosol] + 0.000493196 Phosphatidylethanolamine(16:0/18:2(9Z,12Z)) [cytosol] + 0.000477638 Phosphatidylethanolamine(16:0/18:3(6Z,9Z,12Z)) [cytosol] + 0.000486748 Phosphatidylethanolamine(16:0/18:3(9Z,12Z,15Z)) [cytosol] + 0.000477051 Phosphatidylethanolamine(16:0/20:4(5Z,8Z,11Z,14Z)) [cytosol] + 0.00118923 Phosphatidylethanolamine(16:0/20:5(5Z,8Z,11Z,14Z,17Z)) [cytosol] + 0.000492066 Phosphatidylethanolamine(16:0/22:6(4Z,7Z,10Z,13Z,16Z,19Z)) [cytosol] + 0.00107989 Phosphatidylethanolamine(16:1(9Z)/14:0) [cytosol] + 0.00153035 Phosphatidylethanolamine(16:1(9Z)/16:0) [cytosol] + 0.00105404 Phosphatidylethanolamine(16:1(9Z)/18:0) [cytosol] + 0.00106024 Phosphatidylethanolamine(16:1(9Z)/18:1(9Z)) [cytosol] + 0.00107141 Phosphatidylethanolamine(16:1(9Z)/18:2(9Z,12Z)) [cytosol] + 0.0010567 Phosphatidylethanolamine(16:1(9Z)/18:3(6Z,9Z,12Z)) [cytosol] + 0.00106698 Phosphatidylethanolamine(16:1(9Z)/18:3(9Z,12Z,15Z)) [cytosol] + 0.0010582 Phosphatidylethanolamine(16:1(9Z)/20:4(5Z,8Z,11Z,14Z)) [cytosol] + 0.00178235 Phosphatidylethanolamine(16:1(9Z)/20:5(5Z,8Z,11Z,14Z,17Z)) [cytosol] + 0.00107604 Phosphatidylethanolamine(16:1(9Z)/22:6(4Z,7Z,10Z,13Z,16Z,19Z)) [cytosol] + 3.44225e-05 Phosphatidylethanolamine(18:0/14:0) [cytosol] + 0.000488136 Phosphatidylethanolamine(18:0/16:0) [cytosol] + 0.00106624 Phosphatidylethanolamine(18:0/16:1(9Z)) [cytosol] + 1.98109e-05 Phosphatidylethanolamine(18:0/18:2(9Z,12Z)) [cytosol] + 3.64653e-06 Phosphatidylethanolamine(18:0/18:3(6Z,9Z,12Z)) [cytosol] + 1.26547e-05 Phosphatidylethanolamine(18:0/18:3(9Z,12Z,15Z)) [cytosol] + 2.48692e-06 Phosphatidylethanolamine(18:0/20:4(5Z,8Z,11Z,14Z)) [cytosol] + 0.000727354 Phosphatidylethanolamine(18:0/20:5(5Z,8Z,11Z,14Z,17Z)) [cytosol] + 1.68009e-05 Phosphatidylethanolamine(18:0/22:6(4Z,7Z,10Z,13Z,16Z,19Z)) [cytosol] + 3.94525e-05 Phosphatidylethanolamine(18:1(9Z)/14:0) [cytosol] + 0.000494444 Phosphatidylethanolamine(18:1(9Z)/16:0) [cytosol] + 0.00107418 Phosphatidylethanolamine(18:1(9Z)/16:1(9Z)) [cytosol] + 9.93038e-06 Phosphatidylethanolamine(18:1(9Z)/18:0) [cytosol] + 1.48734e-05 Phosphatidylethanolamine(18:1(9Z)/18:1(9Z)) [cytosol] + 2.48101e-05 Phosphatidylethanolamine(18:1(9Z)/18:2(9Z,12Z)) [cytosol] + 8.59992e-06 Phosphatidylethanolamine(18:1(9Z)/18:3(6Z,9Z,12Z)) [cytosol] + 1.76339e-05 Phosphatidylethanolamine(18:1(9Z)/18:3(9Z,12Z,15Z)) [cytosol] + 7.43714e-06 Phosphatidylethanolamine(18:1(9Z)/20:4(5Z,8Z,11Z,14Z)) [cytosol] + 0.000734383 Phosphatidylethanolamine(18:1(9Z)/20:5(5Z,8Z,11Z,14Z,17Z)) [cytosol] + 2.17966e-05 Phosphatidylethanolamine(18:1(9Z)/22:6(4Z,7Z,10Z,13Z,16Z,19Z)) [cytosol] + 4.95124e-05 Phosphatidylethanolamine(18:2(9Z,12Z)/14:0) [cytosol] + 0.000505825 Phosphatidylethanolamine(18:2(9Z,12Z)/16:0) [cytosol] + 0.00108727 Phosphatidylethanolamine(18:2(9Z,12Z)/16:1(9Z)) [cytosol] + 1.99241e-05 Phosphatidylethanolamine(18:2(9Z,12Z)/18:0) [cytosol] + 2.4882e-05 Phosphatidylethanolamine(18:2(9Z,12Z)/18:1(9Z)) [cytosol] + 3.48485e-05 Phosphatidylethanolamine(18:2(9Z,12Z)/18:2(9Z,12Z)) [cytosol] + 1.85911e-05 Phosphatidylethanolamine(18:2(9Z,12Z)/18:3(6Z,9Z,12Z)) [cytosol] + 2.76522e-05 Phosphatidylethanolamine(18:2(9Z,12Z)/18:3(9Z,12Z,15Z)) [cytosol] + 1.74255e-05 Phosphatidylethanolamine(18:2(9Z,12Z)/20:4(5Z,8Z,11Z,14Z)) [cytosol] + 0.000746549 Phosphatidylethanolamine(18:2(9Z,12Z)/20:5(5Z,8Z,11Z,14Z,17Z)) [cytosol] + 3.18372e-05 Phosphatidylethanolamine(18:2(9Z,12Z)/22:6(4Z,7Z,10Z,13Z,16Z,19Z)) [cytosol] + 0.000762028 Phosphatidylethanolamine(20:5(5Z,8Z,11Z,14Z,17Z)/14:0) [cytosol] + 0.00122152 Phosphatidylethanolamine(20:5(5Z,8Z,11Z,14Z,17Z)/16:0) [cytosol] + 0.00180806 Phosphatidylethanolamine(20:5(5Z,8Z,11Z,14Z,17Z)/16:1(9Z)) [cytosol] + 0.000735494 Phosphatidylethanolamine(20:5(5Z,8Z,11Z,14Z,17Z)/18:0) [cytosol] + 0.00074112 Phosphatidylethanolamine(20:5(5Z,8Z,11Z,14Z,17Z)/18:1(9Z)) [cytosol] + 0.00075181 Phosphatidylethanolamine(20:5(5Z,8Z,11Z,14Z,17Z)/18:2(9Z,12Z)) [cytosol] + 0.000736048 Phosphatidylethanolamine(20:5(5Z,8Z,11Z,14Z,17Z)/18:3(6Z,9Z,12Z)) [cytosol] + 0.00074583 Phosphatidylethanolamine(20:5(5Z,8Z,11Z,14Z,17Z)/18:3(9Z,12Z,15Z)) [cytosol] + 0.00073613 Phosphatidylethanolamine(20:5(5Z,8Z,11Z,14Z,17Z)/20:4(5Z,8Z,11Z,14Z)) [cytosol] + 0.00147476 Phosphatidylethanolamine(20:5(5Z,8Z,11Z,14Z,17Z)/20:5(5Z,8Z,11Z,14Z,17Z)) [cytosol] + 0.000752591 Phosphatidylethanolamine(20:5(5Z,8Z,11Z,14Z,17Z)/22:6(4Z,7Z,10Z,13Z,16Z,19Z)) [cytosol] + 4.71828e-05 Phosphatidylethanolamine(22:6(4Z,7Z,10Z,13Z,16Z,19Z)/14:0) [cytosol] + 0.000510434 Phosphatidylethanolamine(22:6(4Z,7Z,10Z,13Z,16Z,19Z)/16:0) [cytosol] + 0.00110071 Phosphatidylethanolamine(22:6(4Z,7Z,10Z,13Z,16Z,19Z)/16:1(9Z)) [cytosol] + 1.71385e-05 Phosphatidylethanolamine(22:6(4Z,7Z,10Z,13Z,16Z,19Z)/18:0) [cytosol] + 2.21715e-05 Phosphatidylethanolamine(22:6(4Z,7Z,10Z,13Z,16Z,19Z)/18:1(9Z)) [cytosol] + 3.22892e-05 Phosphatidylethanolamine(22:6(4Z,7Z,10Z,13Z,16Z,19Z)/18:2(9Z,12Z)) [cytosol] + 1.57846e-05 Phosphatidylethanolamine(22:6(4Z,7Z,10Z,13Z,16Z,19Z)/18:3(6Z,9Z,12Z)) [cytosol] + 2.49834e-05 Phosphatidylethanolamine(22:6(4Z,7Z,10Z,13Z,16Z,19Z)/18:3(9Z,12Z,15Z)) [cytosol] + 1.46012e-05 Phosphatidylethanolamine(22:6(4Z,7Z,10Z,13Z,16Z,19Z)/20:4(5Z,8Z,11Z,14Z)) [cytosol] + 0.00075479 Phosphatidylethanolamine(22:6(4Z,7Z,10Z,13Z,16Z,19Z)/20:5(5Z,8Z,11Z,14Z,17Z)) [cytosol] + 2.92287e-05 Phosphatidylethanolamine(22:6(4Z,7Z,10Z,13Z,16Z,19Z)/22:6(4Z,7Z,10Z,13Z,16Z,19Z)) [cytosol] + 0.00551021 Sulfoquinovosyl diacylglycerol(14:0/16:0) [chloroplast] + 0.00198341 Sulfoquinovosyl diacylglycerol(14:0/16:1(9Z)) [chloroplast] + 0.00678211 Sulfoquinovosyl diacylglycerol(16:1(9Z)/16:0) [chloroplast] + 0.00158833 Sulfoquinovosyl diacylglycerol(16:1(9Z)/24:0) [cytosol] + 0.00538441 Sulfoquinovosyl diacylglycerol(16:2(9Z,12Z)/16:0) [chloroplast] + 0.0130815 Sulfoquinovosyl diacylglycerol(20:5(5Z,8Z,11Z,14Z,17Z)/16:0) [chloroplast] + 0.00948889 Sulfoquinovosyl diacylglycerol(20:5(5Z,8Z,11Z,14Z,17Z)/16:1(9Z)) [chloroplast] + 0.00513523 Sulfoquinovosyldiacylglycerol (n-C16 0) [chloroplast] + 0.00156934 Sulfoquinovosyldiacylglycerol (n-C16 1) [chloroplast] + 0.000674127 Triacylglycerol (14:0/14:0/16:1(9Z)) [cytosol] + 0.00098119 Triacylglycerol (14:0/16:1(9Z)/16:0) [cytosol] + 0.00120431 Triacylglycerol (14:0/16:1(9Z)/16:1(9Z)) [cytosol] + 0.000627368 Triacylglycerol (14:0/20:4(5Z,8Z,11Z,14Z)/16:1(9Z)) [cytosol] + 0.000208251 Triacylglycerol (14:0/20:5(5Z,8Z,11Z,14Z,17Z)/14:0) [cytosol] + 0.000515629 Triacylglycerol (14:0/20:5(5Z,8Z,11Z,14Z,17Z)/16:0) [cytosol] + 0.000738283 Triacylglycerol (14:0/20:5(5Z,8Z,11Z,14Z,17Z)/16:1(9Z)) [cytosol] + 0.000162297 Triacylglycerol (14:0/20:5(5Z,8Z,11Z,14Z,17Z)/18:2(9Z,12Z)) [cytosol] + 0.000159381 Triacylglycerol (14:0/20:5(5Z,8Z,11Z,14Z,17Z)/18:3(6Z,9Z,12Z)) [cytosol] + 0.000159238 Triacylglycerol (14:0/20:5(5Z,8Z,11Z,14Z,17Z)/20:4(5Z,8Z,11Z,14Z)) [cytosol] + 0.000269064 Triacylglycerol (14:0/20:5(5Z,8Z,11Z,14Z,17Z)/20:5(5Z,8Z,11Z,14Z,17Z)) [cytosol] + 0.000161135 Triacylglycerol (14:0/20:5(5Z,8Z,11Z,14Z,17Z)/22:6(4Z,7Z,10Z,13Z,16Z,19Z)) [cytosol] + 0.00076528 Triacylglycerol (16:0/14:0/16:0) [cytosol] + 0.00107511 Triacylglycerol (16:0/16:0/16:0) [cytosol] + 0.000720588 Triacylglycerol (16:0/16:0/18:2(9Z,12Z)) [cytosol] + 0.000718328 Triacylglycerol (16:0/16:0/18:3(6Z,9Z,12Z)) [cytosol] + 0.00130295 Triacylglycerol (16:0/16:1(9Z)/16:0) [cytosol] + 0.00152996 Triacylglycerol (16:0/16:1(9Z)/16:1(9Z)) [cytosol] + 0.000946606 Triacylglycerol (16:0/16:1(9Z)/18:3(6Z,9Z,12Z)) [cytosol] + 0.000722571 Triacylglycerol (16:0/20:4(5Z,8Z,11Z,14Z)/16:0) [cytosol] + 0.000834476 Triacylglycerol (16:0/20:5(5Z,8Z,11Z,14Z,17Z)/16:0) [cytosol] + 0.000476262 Triacylglycerol (16:0/20:5(5Z,8Z,11Z,14Z,17Z)/18:2(9Z,12Z)) [cytosol] + 0.000473574 Triacylglycerol (16:0/20:5(5Z,8Z,11Z,14Z,17Z)/18:3(6Z,9Z,12Z)) [cytosol] + 0.000473699 Triacylglycerol (16:0/20:5(5Z,8Z,11Z,14Z,17Z)/20:4(5Z,8Z,11Z,14Z)) [cytosol] + 0.000585468 Triacylglycerol (16:0/20:5(5Z,8Z,11Z,14Z,17Z)/20:5(5Z,8Z,11Z,14Z,17Z)) [cytosol] + 0.00047621 Triacylglycerol (16:0/20:5(5Z,8Z,11Z,14Z,17Z)/22:6(4Z,7Z,10Z,13Z,16Z,19Z)) [cytosol] + 0.00100329 Triacylglycerol (16:1(9Z)/14:0/16:0) [cytosol] + 0.00123144 Triacylglycerol (16:1(9Z)/14:0/16:1(9Z)) [cytosol] + 0.00064469 Triacylglycerol (16:1(9Z)/14:0/18:2(9Z,12Z)) [cytosol] + 0.000642234 Triacylglycerol (16:1(9Z)/14:0/18:3(6Z,9Z,12Z)) [cytosol] + 0.00132551 Triacylglycerol (16:1(9Z)/16:0/16:0) [cytosol] + 0.00132315 Triacylglycerol (16:1(9Z)/16:0/16:0) [chloroplast] + 0.000996024 Triacylglycerol (16:1(9Z)/16:0/18:1(9Z)) [cytosol] + 0.000964595 Triacylglycerol (16:1(9Z)/16:0/18:1(9Z)) [chloroplast] + 0.000965268 Triacylglycerol (16:1(9Z)/16:0/18:2(9Z,12Z)) [cytosol] + 0.00107629 Triacylglycerol (16:1(9Z)/16:0/20:5(5Z,8Z,11Z,14Z,17Z)) [cytosol] + 0.00160381 Triacylglycerol (16:1(9Z)/16:1(9Z)/16:0) [cytosol] + 0.00156646 Triacylglycerol (16:1(9Z)/16:1(9Z)/16:0) [chloroplast] + 0.00179233 Triacylglycerol (16:1(9Z)/16:1(9Z)/16:1(9Z)) [cytosol] + 0.00180037 Triacylglycerol (16:1(9Z)/16:1(9Z)/16:1(9Z)) [chloroplast] + 0.00122728 Triacylglycerol (16:1(9Z)/16:1(9Z)/18:1(9Z)) [cytosol] + 0.00120599 Triacylglycerol (16:1(9Z)/16:1(9Z)/18:1(9Z)) [chloroplast] + 0.00120735 Triacylglycerol (16:1(9Z)/16:1(9Z)/18:2(9Z,12Z)) [cytosol] + 0.0012062 Triacylglycerol (16:1(9Z)/16:1(9Z)/18:3(6Z,9Z,12Z)) [cytosol] + 0.000975985 Triacylglycerol (16:1(9Z)/20:4(5Z,8Z,11Z,14Z)/16:0) [cytosol] + 0.00120949 Triacylglycerol (16:1(9Z)/20:4(5Z,8Z,11Z,14Z)/16:1(9Z)) [cytosol] + 0.000605227 Triacylglycerol (16:1(9Z)/20:4(5Z,8Z,11Z,14Z)/20:4(5Z,8Z,11Z,14Z)) [cytosol] + 0.00109449 Triacylglycerol (16:1(9Z)/20:5(5Z,8Z,11Z,14Z,17Z)/16:0) [cytosol] + 0.00132927 Triacylglycerol (16:1(9Z)/20:5(5Z,8Z,11Z,14Z,17Z)/16:1(9Z)) [cytosol] + 0.00072667 Triacylglycerol (16:1(9Z)/20:5(5Z,8Z,11Z,14Z,17Z)/18:1(9Z)) [cytosol] + 0.000726774 Triacylglycerol (16:1(9Z)/20:5(5Z,8Z,11Z,14Z,17Z)/18:2(9Z,12Z)) [cytosol] + 0.00072436 Triacylglycerol (16:1(9Z)/20:5(5Z,8Z,11Z,14Z,17Z)/18:3(6Z,9Z,12Z)) [cytosol] + 0.000724863 Triacylglycerol (16:1(9Z)/20:5(5Z,8Z,11Z,14Z,17Z)/20:4(5Z,8Z,11Z,14Z)) [cytosol] + 0.000841177 Triacylglycerol (16:1(9Z)/20:5(5Z,8Z,11Z,14Z,17Z)/20:5(5Z,8Z,11Z,14Z,17Z)) [cytosol] + 0.000728246 Triacylglycerol (16:1(9Z)/20:5(5Z,8Z,11Z,14Z,17Z)/22:6(4Z,7Z,10Z,13Z,16Z,19Z)) [cytosol] + 0.000761366 Triacylglycerol (18:1(9Z)/16:0/16:0) [cytosol] + 0.000762119 Triacylglycerol (18:1(9Z)/16:0/16:0) [chloroplast] + 0.000999284 Triacylglycerol (18:1(9Z)/16:0/16:1(9Z)) [cytosol] + 0.00100058 Triacylglycerol (18:1(9Z)/16:0/16:1(9Z)) [chloroplast] + 0.00123904 Triacylglycerol (18:1(9Z)/16:1(9Z)/16:1(9Z)) [cytosol] + 0.00124102 Triacylglycerol (18:1(9Z)/16:1(9Z)/16:1(9Z)) [chloroplast] + 0.000626917 Triacylglycerol (18:1(9Z)/16:1(9Z)/18:1(9Z)) [cytosol] + 0.000627423 Triacylglycerol (18:1(9Z)/16:1(9Z)/18:1(9Z)) [chloroplast] + 0.000238616 Triacylglycerol (18:1(9Z)/20:5(5Z,8Z,11Z,14Z,17Z)/20:5(5Z,8Z,11Z,14Z,17Z)) [cytosol] + 0.000123224 Triacylglycerol (18:1(9Z)/20:5(5Z,8Z,11Z,14Z,17Z)/22:6(4Z,7Z,10Z,13Z,16Z,19Z)) [cytosol] + 0.00100657 Triacylglycerol (18:2(9Z,12Z)/16:0/16:1(9Z)) [cytosol] + 0.00012423 Triacylglycerol (18:2(9Z,12Z)/20:5(5Z,8Z,11Z,14Z,17Z)/18:2(9Z,12Z)) [cytosol] + 0.000121086 Triacylglycerol (18:2(9Z,12Z)/20:5(5Z,8Z,11Z,14Z,17Z)/18:3(6Z,9Z,12Z)) [cytosol] + 0.000120916 Triacylglycerol (18:2(9Z,12Z)/20:5(5Z,8Z,11Z,14Z,17Z)/20:4(5Z,8Z,11Z,14Z)) [cytosol] + 0.000618384 Triacylglycerol (20:5(5Z,8Z,11Z,14Z,17Z)/20:5(5Z,8Z,11Z,14Z,17Z)/16:0) [cytosol] + 0.000238741 Triacylglycerol (20:5(5Z,8Z,11Z,14Z,17Z)/20:5(5Z,8Z,11Z,14Z,17Z)/18:2(9Z,12Z)) [cytosol] + 0.000235645 Triacylglycerol (20:5(5Z,8Z,11Z,14Z,17Z)/20:5(5Z,8Z,11Z,14Z,17Z)/18:3(6Z,9Z,12Z)) [cytosol] + 0.000235526 Triacylglycerol (20:5(5Z,8Z,11Z,14Z,17Z)/20:5(5Z,8Z,11Z,14Z,17Z)/20:4(5Z,8Z,11Z,14Z)) [cytosol] + 0.000353448 Triacylglycerol (20:5(5Z,8Z,11Z,14Z,17Z)/20:5(5Z,8Z,11Z,14Z,17Z)/20:5(5Z,8Z,11Z,14Z,17Z)) [cytosol] + 0.000237639 Triacylglycerol (20:5(5Z,8Z,11Z,14Z,17Z)/20:5(5Z,8Z,11Z,14Z,17Z)/22:6(4Z,7Z,10Z,13Z,16Z,19Z)) [cytosol] + 0.000119806 Triacylglycerol (22:6(4Z,7Z,10Z,13Z,16Z,19Z)/20:5(5Z,8Z,11Z,14Z,17Z)/20:4(5Z,8Z,11Z,14Z)) [cytosol] + 0.00012176 Triacylglycerol (22:6(4Z,7Z,10Z,13Z,16Z,19Z)/20:5(5Z,8Z,11Z,14Z,17Z)/22:6(4Z,7Z,10Z,13Z,16Z,19Z)) [cytosol] + 0.0488997 UDP-beta-L-rhamnose [cytosol] + 0.0147754 UTP C9H11N2O15P3 [cytosol] + 0.00188828 DCTP [cytosol] + 0.00309505 Phosphatidylglycerol (dihexadecanoyl, n-C16:0) [chloroplast] + 0.00649963 Phosphatidylglycerol(16:1(9Z)/16:0) [chloroplast] + 0.00324054 Phosphatidylglycerol (1-(9Z)-octadecenoyl,2-hexadecanoyl, 18:1(9Z)/16:0) [chloroplast] + 0.00866029 Phosphatidylglycerol(20:5(5Z,8Z,11Z,14Z,17Z)/16:0) [chloroplast] + 0.00644705 Phosphatidylglycerol(16:0/16:1(3E)) [chloroplast] + 0.00676425 Phosphatidylglycerol(16:1(9Z)/16:1(3E)) [chloroplast] + 0.00346605 Phosphatidylglycerol (1-(9Z)-octadecenoyl,2-(3E)-hexadecenoyl, 18:1(9Z)/16:1(3E)) [chloroplast] + 0.00897037 Phosphatidylglycerol(20:5(5Z,8Z,11Z,14Z,17Z)/16:1(3E)) [chloroplast] + 0.000509593 Chlorophyll c1 [chloroplast] + 0.0009063 Chlorophyll c2 [chloroplast] + 0.00380122 Fucoxanthin [chloroplast] → Biomass: total [cytosol] | several | - | - | -
ACOADAGAT_HDE_MYRS_GLNA_c_EXP_2: Acyl-CoA: diacylglycerol acyltransferase (16:1(9Z)/14:0/18:3(6Z,9Z,12Z)) | 1,2-Diacyl-sn-glycerol(16:1(9Z)/14:0) + Gamma-linolenoyl-CoA → CoA + Triacylglycerol (16:1(9Z)/14:0/18:3(6Z,9Z,12Z)) | cytosol | - | CylT000991-RA or CylT001422-RA or CylT010507-RA or CylT024966-RA | -
ACOADAGAT_PALM_PALM_GLNA_c_EXP_2: Acyl-CoA: diacylglycerol acyltransferase (16:0/16:0/18:3(6Z,9Z,12Z)) | 1,2-Diacyl-sn-glycerol (dihexadecanoyl, n-C16:0) + Gamma-linolenoyl-CoA → CoA + Triacylglycerol (16:0/16:0/18:3(6Z,9Z,12Z)) | cytosol | - | CylT000991-RA or CylT001422-RA or CylT010507-RA or CylT024966-RA | -
ACOADAGAT_MYRS_ARA_HDE_c_EXP_2: Acyl-CoA: diacylglycerol acyltransferase (14:0/20:4(5Z,8Z,11Z,14Z)/16:1(9Z)) | 1,2-Diacyl-sn-glycerol(14:0/20:4(5Z,8Z,11Z,14Z)) + Hexadecenoyl-CoA (n-C16:1CoA) → CoA + Triacylglycerol (14:0/20:4(5Z,8Z,11Z,14Z)/16:1(9Z)) | cytosol | - | CylT000991-RA or CylT001422-RA or CylT010507-RA or CylT024966-RA | -
ACOADAGAT_OLE_HDE_OLE_c_EXP_2: Acyl-CoA: diacylglycerol acyltransferase (18:1(9Z)/16:1(9Z)/18:1(9Z)) | 1,2-Diacyl-sn-glycerol (1-(9Z)-octadecenoyl,2-(9Z)-hexadecenoyl, 18:1(9Z)/16:1(9Z)) + Octadecenoyl-CoA (n-C18:1CoA) → CoA + Triacylglycerol (18:1(9Z)/16:1(9Z)/18:1(9Z)) | cytosol | - | CylT000991-RA or CylT001422-RA or CylT010507-RA or CylT024966-RA | -
ACOADAGAT_OLE_PALM_PALM_c_EXP_2: Acyl-CoA: diacylglycerol acyltransferase (18:1(9Z)/16:0/16:0) | 1,2-Diacyl-sn-glycerol (1-(9Z)-octadecenoyl,2-hexadecanoyl, 18:1(9Z)/16:0) + Palmitoyl-CoA (n-C16:0CoA) → CoA + Triacylglycerol (18:1(9Z)/16:0/16:0) | cytosol | - | CylT000991-RA or CylT001422-RA or CylT010507-RA or CylT024966-RA | -
ACOADAGAT_PALM_ARA_PALM_c_EXP_2: Acyl-CoA: diacylglycerol acyltransferase (16:0/20:4(5Z,8Z,11Z,14Z)/16:0) | 1,2-Diacyl-sn-glycerol(16:0/20:4(5Z,8Z,11Z,14Z)) + Palmitoyl-CoA (n-C16:0CoA) → CoA + Triacylglycerol (16:0/20:4(5Z,8Z,11Z,14Z)/16:0) | cytosol | - | CylT000991-RA or CylT001422-RA or CylT010507-RA or CylT024966-RA | -
ACOADAGAT_HDE_MYRS_LNA_c_EXP_2: Acyl-CoA: diacylglycerol acyltransferase (16:1(9Z)/14:0/18:2(9Z,12Z)) | 1,2-Diacyl-sn-glycerol(16:1(9Z)/14:0) + Linoleic coenzyme A → CoA + Triacylglycerol (16:1(9Z)/14:0/18:2(9Z,12Z)) | cytosol | - | CylT000991-RA or CylT001422-RA or CylT010507-RA or CylT024966-RA | -
ACOADAGAT_PALM_PALM_LNA_c_EXP_2: Acyl-CoA: diacylglycerol acyltransferase (16:0/16:0/18:2(9Z,12Z)) | 1,2-Diacyl-sn-glycerol (dihexadecanoyl, n-C16:0) + Linoleic coenzyme A → CoA + Triacylglycerol (16:0/16:0/18:2(9Z,12Z)) | cytosol | - | CylT000991-RA or CylT001422-RA or CylT010507-RA or CylT024966-RA | -
ACOADAGAT_LNA_EPA_ARA_c_EXP_2: Acyl-CoA: diacylglycerol acyltransferase (18:2(9Z,12Z)/20:5(5Z,8Z,11Z,14Z,17Z)/20:4(5Z,8Z,11Z,14Z)) | 1,2-Diacyl-sn-glycerol(18:2(9Z,12Z)/20:5(5Z,8Z,11Z,14Z,17Z)) + C20:4-CoA → CoA + Triacylglycerol (18:2(9Z,12Z)/20:5(5Z,8Z,11Z,14Z,17Z)/20:4(5Z,8Z,11Z,14Z)) | cytosol | - | CylT000991-RA or CylT001422-RA or CylT010507-RA or CylT024966-RA | -
ACOADAGAT_LNA_EPA_LNA_c_EXP_2: Acyl-CoA: diacylglycerol acyltransferase (18:2(9Z,12Z)/20:5(5Z,8Z,11Z,14Z,17Z)/18:2(9Z,12Z)) | 1,2-Diacyl-sn-glycerol(18:2(9Z,12Z)/20:5(5Z,8Z,11Z,14Z,17Z)) + Linoleic coenzyme A → CoA + Triacylglycerol (18:2(9Z,12Z)/20:5(5Z,8Z,11Z,14Z,17Z)/18:2(9Z,12Z)) | cytosol | - | CylT000991-RA or CylT001422-RA or CylT010507-RA or CylT024966-RA | -
ACOADAGAT_LNA_EPA_GLNA_c_EXP_2: Acyl-CoA: diacylglycerol acyltransferase (18:2(9Z,12Z)/20:5(5Z,8Z,11Z,14Z,17Z)/18:3(6Z,9Z,12Z)) | 1,2-Diacyl-sn-glycerol(18:2(9Z,12Z)/20:5(5Z,8Z,11Z,14Z,17Z)) + Gamma-linolenoyl-CoA → CoA + Triacylglycerol (18:2(9Z,12Z)/20:5(5Z,8Z,11Z,14Z,17Z)/18:3(6Z,9Z,12Z)) | cytosol | - | CylT000991-RA or CylT001422-RA or CylT010507-RA or CylT024966-RA | -
ACOADAGAT_MYRS_MYRS_HDE_c_EXP_2: Acyl-CoA: diacylglycerol acyltransferase (14:0/14:0/16:1(9Z)) | 1,2-Diacyl-sn-glycerol (ditetradecanoyl, n-C14:0) + Hexadecenoyl-CoA (n-C16:1CoA) → CoA + Triacylglycerol (14:0/14:0/16:1(9Z)) | cytosol | - | CylT000991-RA or CylT001422-RA or CylT010507-RA or CylT024966-RA | -
ACOADAGAT_PALM_MYRS_PALM_c_EXP_2: Acyl-CoA: diacylglycerol acyltransferase (16:0/14:0/16:0) | 1,2-Diacyl-sn-glycerol(16:0/14:0) + Palmitoyl-CoA (n-C16:0CoA) → CoA + Triacylglycerol (16:0/14:0/16:0) | cytosol | - | CylT000991-RA or CylT001422-RA or CylT010507-RA or CylT024966-RA | -
ACOADAGAT_DHA_EPA_ARA_c_EXP_2: Acyl-CoA: diacylglycerol acyltransferase (22:6(4Z,7Z,10Z,13Z,16Z,19Z)/20:5(5Z,8Z,11Z,14Z,17Z)/20:4(5Z,8Z,11Z,14Z)) | 1,2-Diacyl-sn-glycerol(22:6(4Z,7Z,10Z,13Z,16Z,19Z)/20:5(5Z,8Z,11Z,14Z,17Z)) + C20:4-CoA → CoA + Triacylglycerol (22:6(4Z,7Z,10Z,13Z,16Z,19Z)/20:5(5Z,8Z,11Z,14Z,17Z)/20:4(5Z,8Z,11Z,14Z)) | cytosol | - | CylT000991-RA or CylT001422-RA or CylT010507-RA or CylT024966-RA | -
ACOADAGAT_DHA_EPA_DHA_c_EXP_2: Acyl-CoA: diacylglycerol acyltransferase (22:6(4Z,7Z,10Z,13Z,16Z,19Z)/20:5(5Z,8Z,11Z,14Z,17Z)/22:6(4Z,7Z,10Z,13Z,16Z,19Z)) | 1,2-Diacyl-sn-glycerol(22:6(4Z,7Z,10Z,13Z,16Z,19Z)/20:5(5Z,8Z,11Z,14Z,17Z)) + Cervonyl coenzyme A → CoA + Triacylglycerol (22:6(4Z,7Z,10Z,13Z,16Z,19Z)/20:5(5Z,8Z,11Z,14Z,17Z)/22:6(4Z,7Z,10Z,13Z,16Z,19Z)) | cytosol | - | CylT000991-RA or CylT001422-RA or CylT010507-RA or CylT024966-RA | -
ACOADAGAT_MYRS_EPA_GLNA_c_EXP_2: Acyl-CoA: diacylglycerol acyltransferase (14:0/20:5(5Z,8Z,11Z,14Z,17Z)/18:3(6Z,9Z,12Z)) | 1,2-Diacyl-sn-glycerol(14:0/20:5(5Z,8Z,11Z,14Z,17Z)) + Gamma-linolenoyl-CoA → CoA + Triacylglycerol (14:0/20:5(5Z,8Z,11Z,14Z,17Z)/18:3(6Z,9Z,12Z)) | cytosol | - | CylT000991-RA or CylT001422-RA or CylT010507-RA or CylT024966-RA | -
ACOADAGAT_PALM_HDE_GLNA_c_EXP_2: Acyl-CoA: diacylglycerol acyltransferase (16:0/16:1(9Z)/18:3(6Z,9Z,12Z)) | 1,2-Diacyl-sn-glycerol(16:0/16:1(9Z)) + Gamma-linolenoyl-CoA → CoA + Triacylglycerol (16:0/16:1(9Z)/18:3(6Z,9Z,12Z)) | cytosol | - | CylT000991-RA or CylT001422-RA or CylT010507-RA or CylT024966-RA | -
ACOADAGAT_LNA_PALM_HDE_c_EXP_2: Acyl-CoA: diacylglycerol acyltransferase (18:2(9Z,12Z)/16:0/16:1(9Z)) | 1,2-Diacyl-sn-glycerol(18:2(9Z,12Z)/16:0) + Hexadecenoyl-CoA (n-C16:1CoA) → CoA + Triacylglycerol (18:2(9Z,12Z)/16:0/16:1(9Z)) | cytosol | - | CylT000991-RA or CylT001422-RA or CylT010507-RA or CylT024966-RA | -
ACOADAGAT_MYRS_EPA_DHA_c_EXP_2: Acyl-CoA: diacylglycerol acyltransferase (14:0/20:5(5Z,8Z,11Z,14Z,17Z)/22:6(4Z,7Z,10Z,13Z,16Z,19Z)) | 1,2-Diacyl-sn-glycerol(14:0/20:5(5Z,8Z,11Z,14Z,17Z)) + Cervonyl coenzyme A → CoA + Triacylglycerol (14:0/20:5(5Z,8Z,11Z,14Z,17Z)/22:6(4Z,7Z,10Z,13Z,16Z,19Z)) | cytosol | - | CylT000991-RA or CylT001422-RA or CylT010507-RA or CylT024966-RA | -
ACOADAGAT_MYRS_EPA_LNA_c_EXP_2: Acyl-CoA: diacylglycerol acyltransferase (14:0/20:5(5Z,8Z,11Z,14Z,17Z)/18:2(9Z,12Z)) | 1,2-Diacyl-sn-glycerol(14:0/20:5(5Z,8Z,11Z,14Z,17Z)) + Linoleic coenzyme A → CoA + Triacylglycerol (14:0/20:5(5Z,8Z,11Z,14Z,17Z)/18:2(9Z,12Z)) | cytosol | - | CylT000991-RA or CylT001422-RA or CylT010507-RA or CylT024966-RA | -
ACOADAGAT_OLE_EPA_DHA_c_EXP_2: Acyl-CoA: diacylglycerol acyltransferase (18:1(9Z)/20:5(5Z,8Z,11Z,14Z,17Z)/22:6(4Z,7Z,10Z,13Z,16Z,19Z)) | 1,2-Diacyl-sn-glycerol(18:1(9Z)/20:5(5Z,8Z,11Z,14Z,17Z)) + Cervonyl coenzyme A → CoA + Triacylglycerol (18:1(9Z)/20:5(5Z,8Z,11Z,14Z,17Z)/22:6(4Z,7Z,10Z,13Z,16Z,19Z)) | cytosol | - | CylT000991-RA or CylT001422-RA or CylT010507-RA or CylT024966-RA | -
ACOADAGAT_HDE_PALM_LNA_c_EXP_2: Acyl-CoA: diacylglycerol acyltransferase (16:1(9Z)/16:0/18:2(9Z,12Z)) | 1,2-Diacyl-sn-glycerol(16:1(9Z)/16:0) + Linoleic coenzyme A → CoA + Triacylglycerol (16:1(9Z)/16:0/18:2(9Z,12Z)) | cytosol | - | CylT000991-RA or CylT001422-RA or CylT010507-RA or CylT024966-RA | -
ACOADAGAT_MYRS_EPA_ARA_c_EXP_2: Acyl-CoA: diacylglycerol acyltransferase (14:0/20:5(5Z,8Z,11Z,14Z,17Z)/20:4(5Z,8Z,11Z,14Z)) | 1,2-Diacyl-sn-glycerol(14:0/20:5(5Z,8Z,11Z,14Z,17Z)) + C20:4-CoA → CoA + Triacylglycerol (14:0/20:5(5Z,8Z,11Z,14Z,17Z)/20:4(5Z,8Z,11Z,14Z)) | cytosol | - | CylT000991-RA or CylT001422-RA or CylT010507-RA or CylT024966-RA | -
ACOADAGAT_MYRS_EPA_MYRS_c_EXP_2: Acyl-CoA: diacylglycerol acyltransferase (14:0/20:5(5Z,8Z,11Z,14Z,17Z)/14:0) | 1,2-Diacyl-sn-glycerol(14:0/20:5(5Z,8Z,11Z,14Z,17Z)) + Tetradecanoyl-CoA (n-C14:0CoA) → CoA + Triacylglycerol (14:0/20:5(5Z,8Z,11Z,14Z,17Z)/14:0) | cytosol | - | CylT000991-RA or CylT001422-RA or CylT010507-RA or CylT024966-RA | -
ACOADAGAT_OLE_PALM_HDE_c_EXP_2: Acyl-CoA: diacylglycerol acyltransferase (18:1(9Z)/16:0/16:1(9Z)) | 1,2-Diacyl-sn-glycerol (1-(9Z)-octadecenoyl,2-hexadecanoyl, 18:1(9Z)/16:0) + Hexadecenoyl-CoA (n-C16:1CoA) → CoA + Triacylglycerol (18:1(9Z)/16:0/16:1(9Z)) | cytosol | - | CylT000991-RA or CylT001422-RA or CylT010507-RA or CylT024966-RA | -
ACOADAGAT_HDE_ARA_PALM_c_EXP_2: Acyl-CoA: diacylglycerol acyltransferase (16:1(9Z)/20:4(5Z,8Z,11Z,14Z)/16:0) | 1,2-Diacyl-sn-glycerol(16:1(9Z)/20:4(5Z,8Z,11Z,14Z)) + Palmitoyl-CoA (n-C16:0CoA) → CoA + Triacylglycerol (16:1(9Z)/20:4(5Z,8Z,11Z,14Z)/16:0) | cytosol | - | CylT000991-RA or CylT001422-RA or CylT010507-RA or CylT024966-RA | -
ACOADAGAT_HDE_MYRS_PALM_c_EXP_2: Acyl-CoA: diacylglycerol acyltransferase (16:1(9Z)/14:0/16:0) | 1,2-Diacyl-sn-glycerol(16:1(9Z)/14:0) + Palmitoyl-CoA (n-C16:0CoA) → CoA + Triacylglycerol (16:1(9Z)/14:0/16:0) | cytosol | - | CylT000991-RA or CylT001422-RA or CylT010507-RA or CylT024966-RA | -
ACOADAGAT_PALM_PALM_PALM_c_EXP_2: Acyl-CoA: diacylglycerol acyltransferase (16:0/16:0/16:0) | 1,2-Diacyl-sn-glycerol (dihexadecanoyl, n-C16:0) + Palmitoyl-CoA (n-C16:0CoA) → CoA + Triacylglycerol (16:0/16:0/16:0) | cytosol | - | CylT000991-RA or CylT001422-RA or CylT010507-RA or CylT024966-RA | -
ACOADAGAT_PALM_EPA_ARA_c_EXP_2: Acyl-CoA: diacylglycerol acyltransferase (16:0/20:5(5Z,8Z,11Z,14Z,17Z)/20:4(5Z,8Z,11Z,14Z)) | 1,2-Diacyl-sn-glycerol(16:0/20:5(5Z,8Z,11Z,14Z,17Z)) + C20:4-CoA → CoA + Triacylglycerol (16:0/20:5(5Z,8Z,11Z,14Z,17Z)/20:4(5Z,8Z,11Z,14Z)) | cytosol | - | CylT000991-RA or CylT001422-RA or CylT010507-RA or CylT024966-RA | -
ACOADAGAT_PALM_EPA_GLNA_c_EXP_2: Acyl-CoA: diacylglycerol acyltransferase (16:0/20:5(5Z,8Z,11Z,14Z,17Z)/18:3(6Z,9Z,12Z)) | 1,2-Diacyl-sn-glycerol(16:0/20:5(5Z,8Z,11Z,14Z,17Z)) + Gamma-linolenoyl-CoA → CoA + Triacylglycerol (16:0/20:5(5Z,8Z,11Z,14Z,17Z)/18:3(6Z,9Z,12Z)) | cytosol | - | CylT000991-RA or CylT001422-RA or CylT010507-RA or CylT024966-RA | -